AGORA2 Helicobacter pylori Hp P 15b: Glycerophospholipid metabolism
Organism: Helicobacter pylori Hp P 15b
143 reactions and 31 genes.
Reactions are grouped by the subsystem they have in other AGORA2 strains.

1. S-adenosylhomocysteine nucleosidase, EC 3.2.2.9
   S-Adenosyl-L-homocysteine + Water -> Adenine + S-Ribosyl-L-homocysteine  (cytoplasm)

2. 14-methyl-hexa-decanoyl-ACP[acyl-carrier-protein] transferase, EC 2.3.1.180
   14-methyl-hexa-decanoyl-ACP + Coenzyme A <-> acyl carrier protein + fa12coa,Anteiso-C17:0 CoA Anteisoheptadecanoyl-CoA  (cytoplasm)
   Genes: WP_001199070.1 or AYS16_RS01460

3. 2-methylbutanoyl-CoA[acyl-carrier-protein] transferase, EC 2.3.1.180
   2-methylbutanoyl-CoA(4-) + acyl carrier protein <-> 2-methylbutanoyl-ACP,2-methylbutyryl-ACP + Coenzyme A  (cytoplasm)
   Genes: AYS16_RS01460 or WP_001199070.1

4. 12-methyl-tetra-decanoyl-ACP[acyl-carrier-protein] transferase, EC 2.3.1.180
   12-methyl-tetra-decanoyl-ACP + Coenzyme A <-> acyl carrier protein + fa4coa,Anteiso-C15:0 CoA Anteisopentadecanoyl-CoA  (cytoplasm)
   Genes: WP_001199070.1 or AYS16_RS01460

5. 2-methylpropionyl-CoA[acyl-carrier-protein] transferase, EC 2.3.1.180
   acyl carrier protein + isobutyryl-CoA(4-) <-> 2-methylpropionyl-ACP,isobutyryl-ACP + Coenzyme A  (cytoplasm)
   Genes: AYS16_RS01460 or WP_001199070.1

6. 14-methyl-pentadecanoyl-ACP[acyl-carrier-protein] transferase, EC 2.3.1.180
   14-methyl-pentadecanoyl-ACP + Coenzyme A <-> acyl carrier protein + fa6coa,Iso-C16:0 CoA Isohexadecanoyl-CoA  (cytoplasm)
   Genes: WP_001199070.1 or AYS16_RS01460

7. 15-methyl-hexa-decanoyl-ACP[acyl-carrier-protein] transferase, EC 2.3.1.180
   15-methyl-hexa-decanoyl-ACP + Coenzyme A <-> acyl carrier protein + fa11coa, Iso-C17:0 CoA Isoheptadecanoyl-CoA  (cytoplasm)
   Genes: WP_001199070.1 or AYS16_RS01460

8. 13-methyl-tetra-decanoyl-ACP[acyl-carrier-protein] transferase, EC 2.3.1.180
   13-methyl-tetra-decanoyl-ACP + Coenzyme A <-> acyl carrier protein + fa3coa,Iso-C15:0 CoA Isopentadecanoyl-CoA  (cytoplasm)
   Genes: AYS16_RS01460 or WP_001199070.1

9. 12-methyl-tridecanoyl-ACP[acyl-carrier-protein] transferase, EC 2.3.1.180
   12-methyl-tridecanoyl-ACP + Coenzyme A <-> acyl carrier protein + fa1coa,Iso-C14:0 CoA Isotetradecanoyl-CoA  (cytoplasm)
   Genes: WP_001199070.1 or AYS16_RS01460

10. 3-methylbutanoyl-CoA[acyl-carrier-protein] transferase, EC 2.3.1.180
   acyl carrier protein + Isovaleryl-CoA <-> 3-methylbutanoyl-ACP,isovaleryl-ACP + Coenzyme A  (cytoplasm)
   Genes: WP_001199070.1 or AYS16_RS01460

11. Malonyl CoAacyl carrier protein S malonyltransferase
   acyl carrier protein + Malonyl-CoA -> Coenzyme A + Malonyl-[acyl-carrier protein]  (cytoplasm)
   Genes: AYS16_RS01460 or WP_001199070.1

12. hexadecanoyl-ACP[acyl-carrier-protein] transferase, EC 2.3.1.180
   Coenzyme A + Palmitoyl-ACP (n-C16:0ACP) <-> acyl carrier protein + Palmitoyl-CoA (n-C16:0CoA)  (cytoplasm)
   Genes: WP_001199070.1 or AYS16_RS01460

13. stearyl-ACP[acyl-carrier-protein] transferase, EC 2.3.1.180
   Coenzyme A + Octadecanoyl-ACP (n-C18:0ACP) <-> acyl carrier protein + Stearoyl-CoA (n-C18:0CoA)  (cytoplasm)
   Genes: WP_001199070.1 or AYS16_RS01460

14. tetradecanoyl-ACP[acyl-carrier-protein] transferase, EC 2.3.1.180
   Coenzyme A + Myristoyl-ACP (n-C14:0ACP) <-> acyl carrier protein + Tetradecanoyl-CoA (n-C14:0CoA)  (cytoplasm)
   Genes: WP_001199070.1 or AYS16_RS01460

15. myristoyl-1-acylglycerol-3-phosphate O-acyltransferase, EC 2.3.1.51
   1-tetradecanoyl-sn-glycerol 3-phosphate + Tetradecanoyl-CoA (n-C14:0CoA) -> Coenzyme A + 1,2-ditetradecanoyl-sn-glycerol 3-phosphate  (cytoplasm)
   Genes: WP_000841289.1 or AYS16_RS02790

16. CDP-diacylglycerol synthetase (n-C14:0), EC 2.7.7.41
   CTP + proton + 1,2-ditetradecanoyl-sn-glycerol 3-phosphate -> CDP-1,2-ditetradecanoylglycerol + Diphosphate  (cytoplasm)
   Genes: WP_000656945.1 or AYS16_RS04040

17. CDP-Diacylglycerol pyrophostatase (n-C14:0), EC 3.6.1.26
   CDP-1,2-ditetradecanoylglycerol + Water -> CMP + 2 proton + 1,2-ditetradecanoyl-sn-glycerol 3-phosphate  (cytoplasm)
   Genes: AYS16_RS07025

18. Phosphatidylglycerol synthase (n-C14:0), EC 2.7.8.5
   CDP-1,2-ditetradecanoylglycerol + Glycerol 3-phosphate -> CMP + proton + Phosphatidylglycerophosphate (ditetradecanoyl, n-C14:0)  (cytoplasm)
   Genes: AYS16_RS05090 or WP_000866197.1

19. phosphatidylglycerol phosphate phosphatase (n-C14:0), EC 3.1.3.27
   Water + Phosphatidylglycerophosphate (ditetradecanoyl, n-C14:0) -> Phosphatidylglycerol (ditetradecanoyl, n-C14:0) + hydrogenphosphate  (cytoplasm)
   Genes: WP_000357329.1 or AYS16_RS06335

20. Phosphatidylserine syntase (n-C14:0), EC 2.7.8.8
   CDP-1,2-ditetradecanoylglycerol + L-serine -> CMP + proton + phosphatidylserine (ditetradecanoyl, n-C14:0)  (cytoplasm)
   Genes: AYS16_RS04815 or WP_001122189.1

21. Phosphatidylserine decarboxylase (n-C14:0), EC 4.1.1.65
   proton + phosphatidylserine (ditetradecanoyl, n-C14:0) -> Carbon dioxide + phosphatidylethanolamine (ditetradecanoyl, n-C14:0)  (cytoplasm)
   Genes: WP_000226179.1

22. stearoyl-1-acylglycerol-3-phosphate O-acyltransferase, EC 2.3.1.51
   1-octadecanoyl-sn-glycerol 3-phosphate + Stearoyl-CoA (n-C18:0CoA) -> Coenzyme A + 1,2-dioctadecanoyl-sn-glycerol 3-phosphate  (cytoplasm)
   Genes: WP_000841289.1 or AYS16_RS02790

23. CDP-diacylglycerol synthetase (n-C18:0), EC 2.7.7.41
   CTP + proton + 1,2-dioctadecanoyl-sn-glycerol 3-phosphate -> CDP-1,2-dioctadecanoylglycerol + Diphosphate  (cytoplasm)
   Genes: AYS16_RS04040 or WP_000656945.1

24. CDP-Diacylglycerol pyrophostatase (n-C18:0), EC 3.6.1.26
   CDP-1,2-dioctadecanoylglycerol + Water -> CMP + 2 proton + 1,2-dioctadecanoyl-sn-glycerol 3-phosphate  (cytoplasm)
   Genes: AYS16_RS07025

25. Phosphatidylglycerol synthase (n-C18:0), EC 2.7.8.5
   CDP-1,2-dioctadecanoylglycerol + Glycerol 3-phosphate -> CMP + proton + Phosphatidylglycerophosphate (dioctadecanoyl, n-C18:0)  (cytoplasm)
   Genes: WP_000866197.1 or AYS16_RS05090

26. phosphatidylglycerol phosphate phosphatase (n-C18:0), EC 3.1.3.27
   Water + Phosphatidylglycerophosphate (dioctadecanoyl, n-C18:0) -> Phosphatidylglycerol (dioctadecanoyl, n-C18:0) + hydrogenphosphate  (cytoplasm)
   Genes: WP_000357329.1 or AYS16_RS06335

27. stearoyl-cardiolipin synthase, EC 2.7.8.-
   2 Phosphatidylglycerol (dioctadecanoyl, n-C18:0) <-> cardiolipin (tetraoctadecanoyl, n-C18:0) + Glycerol  (cytoplasm)

28. anteisoheptadecanoyl-cardiolipin synthase, EC 2.7.8.-
   2 Phosphatidylglycerol (14-methyl-hexadecanoyl, anteiso-C17) <-> cardiolipin (14-methyl-hexadecanoyl, anteiso-C17) + Glycerol  (cytoplasm)

29. isoheptadecanoyl-cardiolipin synthase, EC 2.7.8.-
   2 Phosphatidylglycerol (15-methyl-hexadecanoyl, iso-C17) <-> cardiolipin (15-methyl-hexadecanoyl, iso-C17) + Glycerol  (cytoplasm)

30. Glycerol Kinase, EC 2.7.1.30
   ATP + Glycerol -> ADP + Glycerol 3-phosphate + proton  (cytoplasm)

31. glycerol-3-phosphate acyltransferase (C12:0), EC 2.3.1.15
   Dodecanoyl-ACP (n-C12:0ACP) + Glycerol 3-phosphate -> 1-acyl-sn-glycerol 3-phosphate(2-) + acyl carrier protein  (cytoplasm)
   Genes: WP_000446716.1 or (AYS16_RS02060 and AYS16_RS00525)

32. 1-tetradecanoyl-sn-glycerol 3-phosphate O-acyltransferase (n-C12:0), EC 2.3.1.51
   1-acyl-sn-glycerol 3-phosphate(2-) + Dodecanoyl-ACP (n-C12:0ACP) -> acyl carrier protein + 1,2-didodecanoyl-sn-glycerol 3-phosphate  (cytoplasm)
   Genes: AYS16_RS02790 or WP_000841289.1

33. CDP-diacylglycerol synthetase (n-C12:0), EC 2.7.7.41
   CTP + proton + 1,2-didodecanoyl-sn-glycerol 3-phosphate -> CDP-1,2-didodecanoylglycerol + Diphosphate  (cytoplasm)
   Genes: WP_000656945.1 or AYS16_RS04040

34. CDP-Diacylglycerol pyrophostatase (n-C12:0), EC 3.6.1.26
   CDP-1,2-didodecanoylglycerol + Water -> CMP + 2 proton + 1,2-didodecanoyl-sn-glycerol 3-phosphate  (cytoplasm)
   Genes: AYS16_RS07025

35. Phosphatidylglycerol synthase (n-C12:0), EC 2.7.8.5
   CDP-1,2-didodecanoylglycerol + Glycerol 3-phosphate -> CMP + proton + Phosphatidylglycerophosphate (didodecanoyl, n-C12:0)  (cytoplasm)
   Genes: AYS16_RS05090 or WP_000866197.1

36. phosphatidylglycerol phosphate phosphatase (n-C14:0), EC 3.1.3.27
   Water + Phosphatidylglycerophosphate (didodecanoyl, n-C12:0) -> Phosphatidylglycerol (didodecanoyl, n-C12:0) + hydrogenphosphate  (cytoplasm)
   Genes: AYS16_RS06335 or WP_000357329.1

37. Phosphatidylserine syntase (n-C12:0), EC 2.7.8.8
   CDP-1,2-didodecanoylglycerol + L-serine -> CMP + proton + phosphatidylserine (didodecanoyl, n-C12:0)  (cytoplasm)
   Genes: WP_001122189.1 or AYS16_RS04815

38. Phosphatidylserine decarboxylase (n-C12:0), EC 4.1.1.65
   proton + phosphatidylserine (didodecanoyl, n-C12:0) -> Carbon dioxide + phosphatidylethanolamine (didodecanoyl, n-C12:0)  (cytoplasm)
   Genes: WP_000226179.1

39. glycerol-3-phosphate acyltransferase (C14:0), EC 2.3.1.15
   Glycerol 3-phosphate + Myristoyl-ACP (n-C14:0ACP) -> 1-tetradecanoyl-sn-glycerol 3-phosphate + acyl carrier protein  (cytoplasm)
   Genes: WP_000446716.1 or (AYS16_RS00525 and AYS16_RS02060)

40. 1-tetradecanoyl-sn-glycerol 3-phosphate O-acyltransferase (n-C14:0), EC 2.3.1.51
   1-tetradecanoyl-sn-glycerol 3-phosphate + Myristoyl-ACP (n-C14:0ACP) -> acyl carrier protein + 1,2-ditetradecanoyl-sn-glycerol 3-phosphate  (cytoplasm)
   Genes: WP_000841289.1 or AYS16_RS02790

41. glycerol-3-phosphate acyltransferase (C14:1), EC 2.3.1.15
   Glycerol 3-phosphate + cis-tetradec-7-enoyl-[acyl-carrier protein] (n-C14:1) -> 1-tetradec-7-enoyl-sn-glycerol 3-phosphate + acyl carrier protein  (cytoplasm)
   Genes: WP_000446716.1 or (AYS16_RS02060 and AYS16_RS00525)

42. 1-tetradec-7-enoyl-sn-glycerol 3-phosphate O-acyltransferase (n-C14:1), EC 2.3.1.51
   1-tetradec-7-enoyl-sn-glycerol 3-phosphate + cis-tetradec-7-enoyl-[acyl-carrier protein] (n-C14:1) -> acyl carrier protein + 1,2-ditetradec-7-enoyl-sn-glycerol 3-phosphate  (cytoplasm)
   Genes: WP_000841289.1 or AYS16_RS02790

43. CDP-diacylglycerol synthetase (n-C14:1), EC 2.7.7.41
   CTP + proton + 1,2-ditetradec-7-enoyl-sn-glycerol 3-phosphate -> CDP-1,2-ditetradec-7-enoylglycerol + Diphosphate  (cytoplasm)
   Genes: WP_000656945.1 or AYS16_RS04040

44. CDP-Diacylglycerol pyrophostatase (n-C14:1), EC 3.6.1.26
   CDP-1,2-ditetradec-7-enoylglycerol + Water -> CMP + 2 proton + 1,2-ditetradec-7-enoyl-sn-glycerol 3-phosphate  (cytoplasm)
   Genes: AYS16_RS07025

45. Phosphatidylglycerol synthase (n-C14:1), EC 2.7.8.5
   CDP-1,2-ditetradec-7-enoylglycerol + Glycerol 3-phosphate -> CMP + proton + Phosphatidylglycerophosphate (ditetradec-7-enoyl, n-C14:1)  (cytoplasm)
   Genes: AYS16_RS05090 or WP_000866197.1

46. phosphatidylglycerol phosphate phosphatase (n-C14:1), EC 3.1.3.27
   Water + Phosphatidylglycerophosphate (ditetradec-7-enoyl, n-C14:1) -> Phosphatidylglycerol (ditetradec-7-enoyl, n-C14:1) + hydrogenphosphate  (cytoplasm)
   Genes: AYS16_RS06335 or WP_000357329.1

47. Phosphatidylserine syntase (n-C14:1), EC 2.7.8.8
   CDP-1,2-ditetradec-7-enoylglycerol + L-serine -> CMP + proton + phosphatidylserine (ditetradec-7-enoyl, n-C14:1)  (cytoplasm)
   Genes: AYS16_RS04815 or WP_001122189.1

48. Phosphatidylserine decarboxylase (n-C14:1), EC 4.1.1.65
   proton + phosphatidylserine (ditetradec-7-enoyl, n-C14:1) -> Carbon dioxide + phosphatidylethanolamine (ditetradec-7-enoyl, n-C14:1)  (cytoplasm)
   Genes: WP_000226179.1

49. glycerol-3-phosphate acyltransferase (C16:0), EC 2.3.1.15
   Glycerol 3-phosphate + Palmitoyl-ACP (n-C16:0ACP) -> 1-hexadecanoyl-sn-glycerol 3-phosphate + acyl carrier protein  (cytoplasm)
   Genes: WP_000446716.1 or (AYS16_RS00525 and AYS16_RS02060)

50. palmitoyl-1-acylglycerol-3-phosphate O-acyltransferase, EC 2.3.1.51
   1-hexadecanoyl-sn-glycerol 3-phosphate + Palmitoyl-CoA (n-C16:0CoA) -> Coenzyme A + 1,2-dihexadecanoyl-sn-glycerol 3-phosphate  (cytoplasm)
   Genes: AYS16_RS02790 or WP_000841289.1

51. CDP-diacylglycerol synthetase (n-C16:0), EC 2.7.7.41
   CTP + proton + 1,2-dihexadecanoyl-sn-glycerol 3-phosphate -> CDP-1,2-dihexadecanoylglycerol + Diphosphate  (cytoplasm)
   Genes: WP_000656945.1 or AYS16_RS04040

52. CDP-Diacylglycerol pyrophostatase (n-C16:0), EC 3.6.1.26
   CDP-1,2-dihexadecanoylglycerol + Water -> CMP + 2 proton + 1,2-dihexadecanoyl-sn-glycerol 3-phosphate  (cytoplasm)
   Genes: AYS16_RS07025

53. Phosphatidylglycerol synthase (n-C16:0), EC 2.7.8.5
   CDP-1,2-dihexadecanoylglycerol + Glycerol 3-phosphate -> CMP + proton + Phosphatidylglycerophosphate (dihexadecanoyl, n-C16:0)  (cytoplasm)
   Genes: WP_000866197.1 or AYS16_RS05090

54. phosphatidylglycerol phosphate phosphatase (n-C16:0), EC 3.1.3.27
   Water + Phosphatidylglycerophosphate (dihexadecanoyl, n-C16:0) -> Phosphatidylglycerol (dihexadecanoyl, n-C16:0) + hydrogenphosphate  (cytoplasm)
   Genes: WP_000357329.1 or AYS16_RS06335

55. Phosphatidylserine syntase (n-C16:0), EC 2.7.8.8
   CDP-1,2-dihexadecanoylglycerol + L-serine -> CMP + proton + phosphatidylserine (dihexadecanoyl, n-C16:0)  (cytoplasm)
   Genes: AYS16_RS04815 or WP_001122189.1

56. Phosphatidylserine decarboxylase (n-C16:0), EC 4.1.1.65
   proton + phosphatidylserine (dihexadecanoyl, n-C16:0) -> Carbon dioxide + phosphatidylethanolamine (dihexadecanoyl, n-C16:0)  (cytoplasm)
   Genes: WP_000226179.1

57. 1-hexadecanoyl-sn-glycerol 3-phosphate O-acyltransferase (n-C16:0), EC 2.3.1.51
   1-hexadecanoyl-sn-glycerol 3-phosphate + Palmitoyl-ACP (n-C16:0ACP) -> acyl carrier protein + 1,2-dihexadecanoyl-sn-glycerol 3-phosphate  (cytoplasm)
   Genes: WP_000841289.1 or AYS16_RS02790

58. glycerol-3-phosphate acyltransferase (C16:1), EC 2.3.1.15
   Glycerol 3-phosphate + cis-hexadec-9-enoyl-[acyl-carrier protein] (n-C16:1) -> 1-hexadec-9-enoyl-sn-glycerol 3-phosphate + acyl carrier protein  (cytoplasm)
   Genes: WP_000446716.1 or (AYS16_RS02060 and AYS16_RS00525)

59. 1-hexadec-7-enoyl-sn-glycerol 3-phosphate O-acyltransferase (n-C16:1), EC 2.3.1.51
   1-hexadec-9-enoyl-sn-glycerol 3-phosphate + cis-hexadec-9-enoyl-[acyl-carrier protein] (n-C16:1) -> acyl carrier protein + 1,2-dihexadec-9-enoyl-sn-glycerol 3-phosphate  (cytoplasm)
   Genes: WP_000841289.1 or AYS16_RS02790

60. CDP-diacylglycerol synthetase (n-C16:1), EC 2.7.7.41
   CTP + proton + 1,2-dihexadec-9-enoyl-sn-glycerol 3-phosphate -> CDP-1,2-dihexadec-9-enoylglycerol + Diphosphate  (cytoplasm)
   Genes: WP_000656945.1 or AYS16_RS04040

61. CDP-Diacylglycerol pyrophostatase (n-C16:1), EC 3.6.1.26
   CDP-1,2-dihexadec-9-enoylglycerol + Water -> CMP + 2 proton + 1,2-dihexadec-9-enoyl-sn-glycerol 3-phosphate  (cytoplasm)
   Genes: AYS16_RS07025

62. Phosphatidylglycerol synthase (n-C16:1), EC 2.7.8.5
   CDP-1,2-dihexadec-9-enoylglycerol + Glycerol 3-phosphate -> CMP + proton + Phosphatidylglycerophosphate (dihexadec-9-enoyl, n-C16:1)  (cytoplasm)
   Genes: WP_000866197.1 or AYS16_RS05090

63. phosphatidylglycerol phosphate phosphatase (n-C16:1), EC 3.1.3.27
   Water + Phosphatidylglycerophosphate (dihexadec-9-enoyl, n-C16:1) -> Phosphatidylglycerol (dihexadec-9-enoyl, n-C16:1) + hydrogenphosphate  (cytoplasm)
   Genes: WP_000357329.1 or AYS16_RS06335

64. Phosphatidylserine syntase (n-C16:1), EC 2.7.8.8
   CDP-1,2-dihexadec-9-enoylglycerol + L-serine -> CMP + proton + phosphatidylserine (dihexadec-9-enoyl, n-C16:1)  (cytoplasm)
   Genes: AYS16_RS04815 or WP_001122189.1

65. Phosphatidylserine decarboxylase (n-C16:1), EC 4.1.1.65
   proton + phosphatidylserine (dihexadec-9-enoyl, n-C16:1) -> Carbon dioxide + phosphatidylethanolamine (dihexadec-9enoyl, n-C16:1)  (cytoplasm)
   Genes: WP_000226179.1

66. glycerol-3-phosphate acyltransferase (C18:0), EC 2.3.1.15
   Glycerol 3-phosphate + Octadecanoyl-ACP (n-C18:0ACP) -> 1-octadecanoyl-sn-glycerol 3-phosphate + acyl carrier protein  (cytoplasm)
   Genes: WP_000446716.1 or (AYS16_RS00525 and AYS16_RS02060)

67. 1-octadecanoyl-sn-glycerol 3-phosphate O-acyltransferase (n-C18:0), EC 2.3.1.51
   1-octadecanoyl-sn-glycerol 3-phosphate + Octadecanoyl-ACP (n-C18:0ACP) -> acyl carrier protein + 1,2-dioctadecanoyl-sn-glycerol 3-phosphate  (cytoplasm)
   Genes: AYS16_RS02790 or WP_000841289.1

68. glycerol-3-phosphate acyltransferase (C18:1), EC 2.3.1.15
   Glycerol 3-phosphate + cis-octadec-11-enoyl-[acyl-carrier protein] (n-C18:1) -> 1-octadec-11-enoyl-sn-glycerol 3-phosphate + acyl carrier protein  (cytoplasm)
   Genes: WP_000446716.1 or (AYS16_RS02060 and AYS16_RS00525)

69. 1-octadec-7-enoyl-sn-glycerol 3-phosphate O-acyltransferase (n-C18:1), EC 2.3.1.51
   1-octadec-11-enoyl-sn-glycerol 3-phosphate + cis-octadec-11-enoyl-[acyl-carrier protein] (n-C18:1) -> acyl carrier protein + 1,2-dioctadec-11-enoyl-sn-glycerol 3-phosphate  (cytoplasm)
   Genes: WP_000841289.1 or AYS16_RS02790

70. CDP-diacylglycerol synthetase (n-C18:1), EC 2.7.7.41
   CTP + proton + 1,2-dioctadec-11-enoyl-sn-glycerol 3-phosphate -> CDP-1,2-dioctadec-11-enoylglycerol + Diphosphate  (cytoplasm)
   Genes: AYS16_RS04040 or WP_000656945.1

71. CDP-Diacylglycerol pyrophostatase (n-C18:1), EC 3.6.1.26
   CDP-1,2-dioctadec-11-enoylglycerol + Water -> CMP + 2 proton + 1,2-dioctadec-11-enoyl-sn-glycerol 3-phosphate  (cytoplasm)
   Genes: AYS16_RS07025

72. Phosphatidylglycerol synthase (n-C18:1), EC 2.7.8.5
   CDP-1,2-dioctadec-11-enoylglycerol + Glycerol 3-phosphate -> CMP + proton + Phosphatidylglycerophosphate (dioctadec-11-enoyl, n-C18:1)  (cytoplasm)
   Genes: WP_000866197.1 or AYS16_RS05090

73. phosphatidylglycerol phosphate phosphatase (n-C18:1), EC 3.1.3.27
   Water + Phosphatidylglycerophosphate (dioctadec-11-enoyl, n-C18:1) -> Phosphatidylglycerol (dioctadec-11-enoyl, n-C18:1) + hydrogenphosphate  (cytoplasm)
   Genes: AYS16_RS06335 or WP_000357329.1

74. Phosphatidylserine syntase (n-C18:1), EC 2.7.8.8
   CDP-1,2-dioctadec-11-enoylglycerol + L-serine -> CMP + proton + phosphatidylserine (dioctadec-11-enoyl, n-C18:1)  (cytoplasm)
   Genes: WP_001122189.1 or AYS16_RS04815

75. Phosphatidylserine decarboxylase (n-C18:1), EC 4.1.1.65
   proton + phosphatidylserine (dioctadec-11-enoyl, n-C18:1) -> Carbon dioxide + phosphatidylethanolamine (dioctadec-11-enoyl, n-C18:1)  (cytoplasm)
   Genes: WP_000226179.1

76. anteisopentadecanoyl-glycerol-3-phosphate O-acyltransferase, EC 2.3.1.15
   fa4coa,Anteiso-C15:0 CoA Anteisopentadecanoyl-CoA + Glycerol 3-phosphate + proton -> 1-anteisopentadecanoyl-sn-glycerol 3-phosphate (12-methyl-tetradecanoyl, anteiso-C15) + Coenzyme A  (cytoplasm)
   Genes: WP_000446716.1 or (AYS16_RS00525 and AYS16_RS02060)

77. anteisopentadecanoyl-1-acylglycerol-3-phosphate O-acyltransferase, EC 2.3.1.51
   1-anteisopentadecanoyl-sn-glycerol 3-phosphate (12-methyl-tetradecanoyl, anteiso-C15) + fa4coa,Anteiso-C15:0 CoA Anteisopentadecanoyl-CoA -> Coenzyme A + proton + 1,2-dianteisopentadecanoyl-sn-glycerol 3-phosphate (12-methyl-tetradecanoyl, anteiso-C15)  (cytoplasm)
   Genes: WP_000841289.1 or AYS16_RS02790

78. anteisopentadecanoyl-phosphatidate cytidylyltransferase, EC 2.7.7.41
   CTP + proton + 1,2-dianteisopentadecanoyl-sn-glycerol 3-phosphate (12-methyl-tetradecanoyl, anteiso-C15) -> CDP-1,2-dianteisopentadecanoylglycerol (12-methyl-tetradecanoyl, anteiso-C15) + Diphosphate  (cytoplasm)
   Genes: AYS16_RS04040 or WP_000656945.1

79. anteisopentadecanoyl-CDPdiacylglycerolsn-glycerol-3-phosphate 3-phosphatidyltransferase, EC 2.7.8.5
   CDP-1,2-dianteisopentadecanoylglycerol (12-methyl-tetradecanoyl, anteiso-C15) + Glycerol 3-phosphate -> CMP + proton + Phosphatidylglycerophosphate (12-methyl-tetradecanoyl, anteiso-C15)  (cytoplasm)
   Genes: WP_000866197.1 or AYS16_RS05090

80. anteisopentadecanoyl-Phosphatidylglycerophosphate phosphohydrolase, EC 3.1.3.27
   Water + Phosphatidylglycerophosphate (12-methyl-tetradecanoyl, anteiso-C15) -> Phosphatidylglycerol (12-methyl-tetradecanoyl, anteiso-C15) + hydrogenphosphate  (cytoplasm)
   Genes: WP_000357329.1 or AYS16_RS06335

81. anteisopentadecanoyl-CDPdiacylglycerol-serine O-phosphatidyltransferase, EC 2.7.8.8
   CDP-1,2-dianteisopentadecanoylglycerol (12-methyl-tetradecanoyl, anteiso-C15) + L-serine -> CMP + proton + Phosphatidylserine (12-methyl-tetradecanoyl, anteiso-C15)  (cytoplasm)
   Genes: AYS16_RS04815 or WP_001122189.1

82. anteisopentadecanoyl-phosphatidylserine decarboxylase, EC 4.1.1.65
   proton + Phosphatidylserine (12-methyl-tetradecanoyl, anteiso-C15) -> Carbon dioxide + Phosphatidylethanolamine (12-methyl-tetradecanoyl, anteiso-C15)  (cytoplasm)
   Genes: WP_000226179.1

83. anteisoheptadecanoyl-glycerol-3-phosphate O-acyltransferase, EC 2.3.1.15
   fa12coa,Anteiso-C17:0 CoA Anteisoheptadecanoyl-CoA + Glycerol 3-phosphate -> 1-anteisoheptadecanoyl-sn-glycerol 3-phosphate (14-methyl-hexadecanoyl, anteiso-C17) + Coenzyme A  (cytoplasm)
   Genes: WP_000446716.1 or (AYS16_RS02060 and AYS16_RS00525)

84. anteisoheptadecanoyl-1-acylglycerol-3-phosphate O-acyltransferase, EC 2.3.1.51
   1-anteisoheptadecanoyl-sn-glycerol 3-phosphate (14-methyl-hexadecanoyl, anteiso-C17) + fa12coa,Anteiso-C17:0 CoA Anteisoheptadecanoyl-CoA -> Coenzyme A + 1,2-dianteisoheptadecanoyl-sn-glycerol 3-phosphate (14-methyl-hexadecanoyl, anteiso-C17)  (cytoplasm)
   Genes: AYS16_RS02790 or WP_000841289.1

85. anteisoheptadecanoyl-phosphatidate cytidylyltransferase, EC 2.7.7.41
   CTP + proton + 1,2-dianteisoheptadecanoyl-sn-glycerol 3-phosphate (14-methyl-hexadecanoyl, anteiso-C17) -> CDP-1,2-dianteisoheptadecanoylglycerol (14-methyl-hexadecanoyl, anteiso-C17) + Diphosphate  (cytoplasm)
   Genes: WP_000656945.1 or AYS16_RS04040

86. anteisoheptadecanoyl-CDPdiacylglycerolsn-glycerol-3-phosphate 3-phosphatidyltransferase, EC 2.7.8.5
   CDP-1,2-dianteisoheptadecanoylglycerol (14-methyl-hexadecanoyl, anteiso-C17) + Glycerol 3-phosphate -> CMP + proton + Phosphatidylglycerophosphate (14-methyl-hexadecanoyl, anteiso-C17)  (cytoplasm)
   Genes: WP_000866197.1 or AYS16_RS05090

87. anteisoheptadecanoyl-Phosphatidylglycerophosphate phosphohydrolase, EC 3.1.3.27
   Water + Phosphatidylglycerophosphate (14-methyl-hexadecanoyl, anteiso-C17) -> Phosphatidylglycerol (14-methyl-hexadecanoyl, anteiso-C17) + hydrogenphosphate  (cytoplasm)
   Genes: AYS16_RS06335 or WP_000357329.1

88. anteisoheptadecanoyl-CDPdiacylglycerol-serine O-phosphatidyltransferase, EC 2.7.8.8
   CDP-1,2-dianteisoheptadecanoylglycerol (14-methyl-hexadecanoyl, anteiso-C17) + L-serine -> CMP + proton + Phosphatidylserine (14-methyl-hexadecanoyl, anteiso-C17)  (cytoplasm)
   Genes: AYS16_RS04815 or WP_001122189.1

89. anteisoheptadecanoyl-phosphatidylserine decarboxylase, EC 4.1.1.65
   proton + Phosphatidylserine (14-methyl-hexadecanoyl, anteiso-C17) -> Carbon dioxide + Phosphatidylethanolamine (14-methyl-hexadecanoyl, anteiso-C17)  (cytoplasm)
   Genes: WP_000226179.1

90. isotetradecanoyl-glycerol-3-phosphate O-acyltransferase, EC 2.3.1.15
   Glycerol 3-phosphate + proton + fa1coa,Iso-C14:0 CoA Isotetradecanoyl-CoA -> 1-isotetradecanoyl-sn-glycerol 3-phosphate (12-methyl-tridecanoyl, iso-C14) + Coenzyme A  (cytoplasm)
   Genes: WP_000446716.1 or (AYS16_RS02060 and AYS16_RS00525)

91. isotetradecanoyl-1-acylglycerol-3-phosphate O-acyltransferase, EC 2.3.1.51
   1-isotetradecanoyl-sn-glycerol 3-phosphate (12-methyl-tridecanoyl, iso-C14) + fa1coa,Iso-C14:0 CoA Isotetradecanoyl-CoA -> Coenzyme A + proton + 1,2-diisotetradecanoyl-sn-glycerol 3-phosphate (12-methyl-tridecanoyl, iso-C14)  (cytoplasm)
   Genes: AYS16_RS02790 or WP_000841289.1

92. isotetradecanoyl-phosphatidate cytidylyltransferase, EC 2.7.7.41
   CTP + proton + 1,2-diisotetradecanoyl-sn-glycerol 3-phosphate (12-methyl-tridecanoyl, iso-C14) -> CDP-1,2-diisotetradecanoylglycerol (12-methyl-tridecanoyl, iso-C14) + Diphosphate  (cytoplasm)
   Genes: AYS16_RS04040 or WP_000656945.1

93. isotetradecanoyl-CDPdiacylglycerolsn-glycerol-3-phosphate 3-phosphatidyltransferase, EC 2.7.8.5
   CDP-1,2-diisotetradecanoylglycerol (12-methyl-tridecanoyl, iso-C14) + Glycerol 3-phosphate -> CMP + proton + Phosphatidylglycerophosphate (12-methyltridecanoyl, iso-C14)  (cytoplasm)
   Genes: WP_000866197.1 or AYS16_RS05090

94. isotetradecanoyl-Phosphatidylglycerophosphate phosphohydrolase, EC 3.1.3.27
   Water + Phosphatidylglycerophosphate (12-methyltridecanoyl, iso-C14) -> Phosphatidylglycerol (12-methyltridecanoyl, iso-C14) + hydrogenphosphate  (cytoplasm)
   Genes: AYS16_RS06335 or WP_000357329.1

95. isotetradecanoyl-CDPdiacylglycerol-serine O-phosphatidyltransferase, EC 2.7.8.8
   CDP-1,2-diisotetradecanoylglycerol (12-methyl-tridecanoyl, iso-C14) + L-serine -> CMP + proton + Phosphatidylserine (12-methyl-tridecanoyl, iso-C14)  (cytoplasm)
   Genes: AYS16_RS04815 or WP_001122189.1

96. isotetradecanoyl-phosphatidylserine decarboxylase, EC 4.1.1.65
   proton + Phosphatidylserine (12-methyl-tridecanoyl, iso-C14) -> Carbon dioxide + Phosphatidylethanolamine (12-methyl-tridecanoyl, iso-C14)  (cytoplasm)
   Genes: WP_000226179.1

97. isopentadecanoyl-glycerol-3-phosphate O-acyltransferase, EC 2.3.1.15
   Glycerol 3-phosphate + proton + fa3coa,Iso-C15:0 CoA Isopentadecanoyl-CoA -> 1-isopentadecanoyl-sn-glycerol 3-phosphate (13-methyl-tetradecanoyl, iso-C15) + Coenzyme A  (cytoplasm)
   Genes: WP_000446716.1 or (AYS16_RS02060 and AYS16_RS00525)

98. isopentadecanoyl-1-acylglycerol-3-phosphate O-acyltransferase, EC 2.3.1.51
   1-isopentadecanoyl-sn-glycerol 3-phosphate (13-methyl-tetradecanoyl, iso-C15) + fa3coa,Iso-C15:0 CoA Isopentadecanoyl-CoA -> Coenzyme A + proton + 1,2-diisopentadecanoyl-sn-glycerol 3-phosphate (13-methyl-tetradecanoyl, iso-C15)  (cytoplasm)
   Genes: WP_000841289.1 or AYS16_RS02790

99. isopentadecanoyl-phosphatidate cytidylyltransferase, EC 2.7.7.41
   CTP + proton + 1,2-diisopentadecanoyl-sn-glycerol 3-phosphate (13-methyl-tetradecanoyl, iso-C15) -> CDP-1,2-diisopentadecanoylglycerol (13-methyl-tetradecanoyl, iso-C15) + Diphosphate  (cytoplasm)
   Genes: AYS16_RS04040 or WP_000656945.1

100. isopentadecanoyl-CDPdiacylglycerolsn-glycerol-3-phosphate 3-phosphatidyltransferase, EC 2.7.8.5
   CDP-1,2-diisopentadecanoylglycerol (13-methyl-tetradecanoyl, iso-C15) + Glycerol 3-phosphate -> CMP + proton + Phosphatidylglycerophosphate (13-methyltetradecanoyl, iso-C15)  (cytoplasm)
   Genes: WP_000866197.1 or AYS16_RS05090

101. isopentadecanoyl-Phosphatidylglycerophosphate phosphohydrolase, EC 3.1.3.27
   Water + Phosphatidylglycerophosphate (13-methyltetradecanoyl, iso-C15) -> Phosphatidylglycerol (13-methyltetradecanoyl, iso-C15) + hydrogenphosphate  (cytoplasm)
   Genes: WP_000357329.1 or AYS16_RS06335

102. isopentadecanoyl-CDPdiacylglycerol-serine O-phosphatidyltransferase, EC 2.7.8.8
   CDP-1,2-diisopentadecanoylglycerol (13-methyl-tetradecanoyl, iso-C15) + L-serine -> CMP + proton + Phosphatidylserine (13-methyl-tetradecanoyl, iso-C15)  (cytoplasm)
   Genes: WP_001122189.1 or AYS16_RS04815

103. isopentadecanoyl-phosphatidylserine decarboxylase, EC 4.1.1.65
   proton + Phosphatidylserine (13-methyl-tetradecanoyl, iso-C15) -> Carbon dioxide + Phosphatidylethanolamine (13-methyl-tetradecanoyl, iso-C15)  (cytoplasm)
   Genes: WP_000226179.1

104. isohexadecanoyl-glycerol-3-phosphate O-acyltransferase, EC 2.3.1.15
   Glycerol 3-phosphate + proton + fa6coa,Iso-C16:0 CoA Isohexadecanoyl-CoA -> 1-isohexadecanoyl-sn-glycerol 3-phosphate (14-methyl-pentadecanoyl, iso-C16) + Coenzyme A  (cytoplasm)
   Genes: WP_000446716.1 or (AYS16_RS02060 and AYS16_RS00525)

105. isohexadecanoyl-1-acylglycerol-3-phosphate O-acyltransferase, EC 2.3.1.51
   1-isohexadecanoyl-sn-glycerol 3-phosphate (14-methyl-pentadecanoyl, iso-C16) + fa6coa,Iso-C16:0 CoA Isohexadecanoyl-CoA -> Coenzyme A + proton + 1,2-diisohexadecanoyl-sn-glycerol 3-phosphate (14-methyl-pentadecanoyl, iso-C16)  (cytoplasm)
   Genes: WP_000841289.1 or AYS16_RS02790

106. isohexadecanoyl-phosphatidate cytidylyltransferase, EC 2.7.7.41
   CTP + proton + 1,2-diisohexadecanoyl-sn-glycerol 3-phosphate (14-methyl-pentadecanoyl, iso-C16) -> CDP-1,2-diisohexadecanoylglycerol (14-methyl-pentadecanoyl, iso-C16) + Diphosphate  (cytoplasm)
   Genes: AYS16_RS04040 or WP_000656945.1

107. isohexadecanoyl-CDPdiacylglycerolsn-glycerol-3-phosphate 3-phosphatidyltransferase, EC 2.7.8.5
   CDP-1,2-diisohexadecanoylglycerol (14-methyl-pentadecanoyl, iso-C16) + Glycerol 3-phosphate -> CMP + proton + Phosphatidylglycerophosphate (14-methylpentadecanoyl, iso-C16)  (cytoplasm)
   Genes: AYS16_RS05090 or WP_000866197.1

108. isohexadecanoyl-Phosphatidylglycerophosphate phosphohydrolase, EC 3.1.3.27
   Water + Phosphatidylglycerophosphate (14-methylpentadecanoyl, iso-C16) -> Phosphatidylglycerol (14-methylpentadecanoyl, iso-C16) + hydrogenphosphate  (cytoplasm)
   Genes: AYS16_RS06335 or WP_000357329.1

109. isohexadecanoyl-CDPdiacylglycerol-serine O-phosphatidyltransferase, EC 2.7.8.8
   CDP-1,2-diisohexadecanoylglycerol (14-methyl-pentadecanoyl, iso-C16) + L-serine -> CMP + proton + Phosphatidylserine (14-methyl-pentadecanoyl, iso-C16)  (cytoplasm)
   Genes: WP_001122189.1 or AYS16_RS04815

110. isohexadecanoyl-phosphatidylserine decarboxylase, EC 4.1.1.65
   proton + Phosphatidylserine (14-methyl-pentadecanoyl, iso-C16) -> Carbon dioxide + Phosphatidylethanolamine (14-methyl-pentadecanoyl, iso-C16)  (cytoplasm)
   Genes: WP_000226179.1

111. isoheptadecanoyl-glycerol-3-phosphate O-acyltransferase, EC 2.3.1.15
   Glycerol 3-phosphate + fa11coa, Iso-C17:0 CoA Isoheptadecanoyl-CoA -> 1-isoheptadecanoyl-sn-glycerol 3-phosphate (15-methyl-hexadecanoyl, iso-C17) + Coenzyme A  (cytoplasm)
   Genes: WP_000446716.1 or (AYS16_RS00525 and AYS16_RS02060)

112. isoheptadecanoyl-1-acylglycerol-3-phosphate O-acyltransferase, EC 2.3.1.51
   1-isoheptadecanoyl-sn-glycerol 3-phosphate (15-methyl-hexadecanoyl, iso-C17) + fa11coa, Iso-C17:0 CoA Isoheptadecanoyl-CoA -> Coenzyme A + 1,2-diisoheptadecanoyl-sn-glycerol 3-phosphate (15-methyl-hexadecanoyl, iso-C17)  (cytoplasm)
   Genes: WP_000841289.1 or AYS16_RS02790

113. isoheptadecanoyl-phosphatidate cytidylyltransferase, EC 2.7.7.41
   CTP + proton + 1,2-diisoheptadecanoyl-sn-glycerol 3-phosphate (15-methyl-hexadecanoyl, iso-C17) -> CDP-1,2-diisoheptadecanoylglycerol (15-methyl-hexadecanoyl, iso-C17) + Diphosphate  (cytoplasm)
   Genes: WP_000656945.1 or AYS16_RS04040

114. isoheptadecanoyl-CDPdiacylglycerolsn-glycerol-3-phosphate 3-phosphatidyltransferase, EC 2.7.8.5
   CDP-1,2-diisoheptadecanoylglycerol (15-methyl-hexadecanoyl, iso-C17) + Glycerol 3-phosphate -> CMP + proton + Phosphatidylglycerophosphate (15-methyl-hexadecanoyl, iso-C17)  (cytoplasm)
   Genes: WP_000866197.1 or AYS16_RS05090

115. isoheptadecanoyl-Phosphatidylglycerophosphate phosphohydrolase, EC 3.1.3.27
   Water + Phosphatidylglycerophosphate (15-methyl-hexadecanoyl, iso-C17) -> Phosphatidylglycerol (15-methyl-hexadecanoyl, iso-C17) + hydrogenphosphate  (cytoplasm)
   Genes: AYS16_RS06335 or WP_000357329.1

116. isoheptadecanoyl-CDPdiacylglycerol-serine O-phosphatidyltransferase, EC 2.7.8.8
   CDP-1,2-diisoheptadecanoylglycerol (15-methyl-hexadecanoyl, iso-C17) + L-serine -> CMP + proton + Phosphatidylserine (15-methyl-hexadecanoyl, iso-C17)  (cytoplasm)
   Genes: WP_001122189.1 or AYS16_RS04815

117. isoheptadecanoyl-phosphatidylserine decarboxylase, EC 4.1.1.65
   proton + Phosphatidylserine (15-methyl-hexadecanoyl, iso-C17) -> Carbon dioxide + Phosphatidylethanolamine (15-methyl-hexadecanoyl, iso-C17)  (cytoplasm)
   Genes: WP_000226179.1

118. Glycerol-3-Phosphate Dehydrogenase (NAD), EC 1.1.1.94
   Glycerol 3-phosphate + Nicotinamide adenine dinucleotide <-> Dihydroxyacetone phosphate + proton + Nicotinamide adenine dinucleotide - reduced  (cytoplasm)
   Genes: AYS16_RS07465 or AYS16_RS07465

119. glycerol-3-phosphate dehydrogenase (NADP), EC 1.1.1.94
   Glycerol 3-phosphate + Nicotinamide adenine dinucleotide phosphate -> Dihydroxyacetone phosphate + proton + Nicotinamide adenine dinucleotide phosphate - reduced  (cytoplasm)
   Genes: AYS16_RS07465 or AYS16_RS07465

120. Phosphatidylserine syntase (n-C18:0), EC 2.7.8.8
   CDP-1,2-dioctadecanoylglycerol + L-serine -> CMP + proton + phosphatidylserine (dioctadecanoyl, n-C18:0)  (cytoplasm)
   Genes: WP_001122189.1 or AYS16_RS04815

121. Phosphatidylserine decarboxylase (n-C18:0), EC 4.1.1.65
   proton + phosphatidylserine (dioctadecanoyl, n-C18:0) -> Carbon dioxide + phosphatidylethanolamine (dioctadecanoyl, n-C18:0)  (cytoplasm)
   Genes: WP_000226179.1

122. N-Acyl-L-amino-acid amidohydrolase
   N-Acyl-L-amino acid + Water <-> R total + proton + L-2-Amino acid  (cytoplasm)
   Genes: WP_000992404.1

123. 6-carboxyhexanoate-CoA ligase, EC 6.2.1.14
   ATP + Coenzyme A + Pimelate -> AMP + Pimeloyl-CoA + Diphosphate  (cytoplasm)

124. Choline dehydrogenase (NADP)
   Choline + Nicotinamide adenine dinucleotide phosphate <-> betaine aldehyde + proton + Nicotinamide adenine dinucleotide phosphate - reduced  (cytoplasm)
   Genes: AYS16_RS02145

125. diacylglycerol kinase (n-C12:0), EC 2.7.1.107
   1,2-Diacyl-sn-glycerol (didodecanoyl, n-C12:0) + ATP -> ADP + proton + 1,2-didodecanoyl-sn-glycerol 3-phosphate  (cytoplasm)
   Genes: WP_001279218.1 or AYS16_RS06155

126. diacylglycerol kinase (n-C14:0), EC 2.7.1.107
   1,2-Diacyl-sn-glycerol (ditetradecanoyl, n-C14:0) + ATP -> ADP + proton + 1,2-ditetradecanoyl-sn-glycerol 3-phosphate  (cytoplasm)
   Genes: WP_001279218.1 or AYS16_RS06155

127. diacylglycerol kinase (n-C14:1), EC 2.7.1.107
   1,2-Diacyl-sn-glycerol (ditetradec-7-enoyl, n-C14:1) + ATP -> ADP + proton + 1,2-ditetradec-7-enoyl-sn-glycerol 3-phosphate  (cytoplasm)
   Genes: WP_001279218.1 or AYS16_RS06155

128. diacylglycerol kinase (n-C16:0), EC 2.7.1.107
   1,2-Diacyl-sn-glycerol (dihexadecanoyl, n-C16:0) + ATP -> ADP + proton + 1,2-dihexadecanoyl-sn-glycerol 3-phosphate  (cytoplasm)
   Genes: WP_001279218.1 or AYS16_RS06155

129. diacylglycerol kinase (n-C16:1), EC 2.7.1.107
   1,2-Diacyl-sn-glycerol (dihexadec-9-enoyl, n-C16:1) + ATP -> ADP + proton + 1,2-dihexadec-9-enoyl-sn-glycerol 3-phosphate  (cytoplasm)
   Genes: WP_001279218.1 or AYS16_RS06155

130. diacylglycerol kinase (n-C18:0), EC 2.7.1.107
   1,2-Diacyl-sn-glycerol (dioctadecanoyl, n-C18:0) + ATP -> ADP + proton + 1,2-dioctadecanoyl-sn-glycerol 3-phosphate  (cytoplasm)
   Genes: AYS16_RS06155 or WP_001279218.1

131. diacylglycerol kinase (n-C18:1), EC 2.7.1.107
   1,2-Diacyl-sn-glycerol (dioctadec-11-enoyl, n-C18:1) + ATP -> ADP + proton + 1,2-dioctadec-11-enoyl-sn-glycerol 3-phosphate  (cytoplasm)
   Genes: AYS16_RS06155 or WP_001279218.1

132. Ethanolamine-Phosphate Cytidylyltransferase, EC 2.7.7.14
   (2-Aminoethyl)phosphonate + CTP + proton -> CMP-2-aminoethylphosphonate + Diphosphate  (cytoplasm)
   Genes: AYS16_RS02845

133. Phosphatidylcholine:Sterol O-Acyltransferase, EC 2.3.1.43
   cholesterol + Phosphatidylcholine -> lysophosphatidylcholine + cholesterol ester  (cytoplasm)
   Genes: WP_000491849.1 or AYS16_RS05685

134. Lysolecithin 2,3-acylmutase
   2-Acyl-Sn-Glycero-3-Phosphocholine <-> lysophosphatidylcholine  (cytoplasm)
   Genes: WP_000688405.1 or AYS16_RS01385 or AYS16_RS03145

135. anteisoheptadecanoyl-Diacylglycerol kinase, EC 2.7.1.107
   1,2-Dianteisoheptadecanoyl-sn-glycerol + ATP -> ADP + proton + 1,2-dianteisoheptadecanoyl-sn-glycerol 3-phosphate (14-methyl-hexadecanoyl, anteiso-C17)  (cytoplasm)
   Genes: AYS16_RS06155 or WP_001279218.1

136. anteisopentadecanoyl-Diacylglycerol kinase, EC 2.7.1.107
   1,2-Dianteisopentadecanoyl-sn-glycerol + ATP -> ADP + proton + 1,2-dianteisopentadecanoyl-sn-glycerol 3-phosphate (12-methyl-tetradecanoyl, anteiso-C15)  (cytoplasm)
   Genes: AYS16_RS06155 or WP_001279218.1

137. isoheptadecanoyl-Diacylglycerol kinase, EC 2.7.1.107
   1,2-Diisoheptadecanoyl-sn-glycerol + ATP -> ADP + proton + 1,2-diisoheptadecanoyl-sn-glycerol 3-phosphate (15-methyl-hexadecanoyl, iso-C17)  (cytoplasm)
   Genes: AYS16_RS06155 or WP_001279218.1

138. isohexadecanoyl-Diacylglycerol kinase, EC 2.7.1.107
   1,2-Diisohexadecanoyl-sn-glycerol + ATP -> ADP + proton + 1,2-diisohexadecanoyl-sn-glycerol 3-phosphate (14-methyl-pentadecanoyl, iso-C16)  (cytoplasm)
   Genes: AYS16_RS06155 or WP_001279218.1

139. isopentadecanoyl-Diacylglycerol kinase, EC 2.7.1.107
   1,2-Diisopentadecanoyl-sn-glycerol + ATP -> ADP + proton + 1,2-diisopentadecanoyl-sn-glycerol 3-phosphate (13-methyl-tetradecanoyl, iso-C15)  (cytoplasm)
   Genes: WP_001279218.1 or AYS16_RS06155

140. isotetradecanoyl-Diacylglycerol kinase, EC 2.7.1.107
   1,2-Diisotetradecanoyl-sn-glycerol + ATP -> ADP + proton + 1,2-diisotetradecanoyl-sn-glycerol 3-phosphate (12-methyl-tridecanoyl, iso-C14)  (cytoplasm)
   Genes: AYS16_RS06155 or WP_001279218.1

141. CTP:N-methylethanolamine-phosphate cytidylyltransferase
   N-methylethanolaminium phosphate(1-) + CTP + proton <-> CDP-N-methylethanolamine + Diphosphate  (cytoplasm)
   Genes: AYS16_RS05075

142. Phosphoethanolamine Cytidyltransferase, EC 2.7.7.14
   CTP + O-phosphonatoethanaminium(1-) + proton -> CDP-ethanolamine(1-) + Diphosphate  (cytoplasm)
   Genes: AYS16_RS02845

143. Alkyl Acylglycerol Phosphoethanolamine Transferase
   1-alkyl 2-acylglycerol + CDP-ethanolamine(1-) + proton -> 1-alkyl 2-acylglycerol 3-phosphoethanolamine + CMP + Water  (cytoplasm)
   Genes: WP_000967164.1 or AYS16_RS05305

Genes: AYS16_RS01460, WP_001199070.1, WP_000841289.1, AYS16_RS02790, WP_000967164.1, AYS16_RS05305, WP_000992404.1, AYS16_RS07025, AYS16_RS02145, WP_001279218.1, AYS16_RS06155, WP_000656945.1, AYS16_RS04040, AYS16_RS02845, WP_000446716.1, AYS16_RS02060, AYS16_RS00525, AYS16_RS07465, WP_000491849.1, AYS16_RS05685, WP_000688405.1, AYS16_RS01385, AYS16_RS03145, AYS16_RS05075, AYS16_RS06335, WP_000357329.1, AYS16_RS05090, WP_000866197.1, WP_000226179.1, WP_001122189.1, AYS16_RS04815